fatty acid beta-oxidation II (peroxisome) in Thalassiosira pseudonana
Subsystem of phaeogem Thalassiosira pseudonana, a genome-scale metabolic model of Thalassiosira pseudonana. It holds 5 reactions and 24 genes.

1. 2,3,4-saturated fatty acyl-CoA synthetase (ACYLCOASYN-RXN)
   a 2,3,4-saturated fatty acid + CoA + ATP -> a 2,3,4-saturated fatty acyl CoA + diphosphate + AMP  (cytosol)
   Genes: (THAPSDRAFT_25022 and THAPSDRAFT_25042) or (THAPSDRAFT_11953 and THAPSDRAFT_262242) or (THAPSDRAFT_13156)

2. acyl-CoA oxidase (octadecanoyl-CoA), peroxisomal (RXN-11026)
   a 2,3,4-saturated fatty acyl CoA + dioxygen -> a (2E)-2-enoyl-CoA + hydrogen peroxide  (cytosol)
   Genes: (THAPSDRAFT_263878) or (THAPSDRAFT_36742) or (THAPSDRAFT_269513)

3. (3S)-3-hydroxyacyl-CoA hydro-lyase (ENOYL-COA-HYDRAT-RXN)
   a (2E)-2-enoyl-CoA + H2O -> a 2,3,4-saturated (3S)-3-hydroxyacyl-CoA  (cytosol)
   Genes: (THAPSDRAFT_34511) or (THAPSDRAFT_268338) or (THAPSDRAFT_26365) or (THAPSDRAFT_974) or (THAPSDRAFT_3627) or (THAPSDRAFT_261905) or (THAPSDRAFT_32944) or (THAPS_269199) or (THAPSDRAFT_11182)

4. (S)-3-hydroxyacyl-CoA:NAD+ oxidoreductase (OHACYL-COA-DEHYDROG-RXN)
   a 2,3,4-saturated (3S)-3-hydroxyacyl-CoA + NAD+ -> a 2,3,4-saturated 3-oxoacyl-CoA + NADH + H+  (cytosol)
   Genes: (THAPSDRAFT_2669) or (THAPSDRAFT_268338) or (THAPSDRAFT_974) or (THAPSDRAFT_26365) or (THAPSDRAFT_3627) or (THAPSDRAFT_11182) or (THAPSDRAFT_32880) or (THAPS_263178) or (THAPSDRAFT_264862) or (THAPSDRAFT_264109)

5. 2-methylacetoacetyl-CoA thiolase [misleading] (KETOACYLCOATHIOL-RXN)
   a 2,3,4-saturated 3-oxoacyl-CoA + CoA -> a 2,3,4-saturated fatty acyl CoA + acetyl-CoA  (cytosol)
   Genes: (THAPSDRAFT_3627) or (THAPSDRAFT_26365) or (THAPSDRAFT_36742) or (THAPSDRAFT_34809) or (THAPSDRAFT_28651)

Genes: THAPSDRAFT_25022, THAPSDRAFT_25042, THAPSDRAFT_11953, THAPSDRAFT_262242, THAPSDRAFT_13156, THAPSDRAFT_34511, THAPSDRAFT_268338, THAPSDRAFT_26365, THAPSDRAFT_974, THAPSDRAFT_3627, THAPSDRAFT_261905, THAPSDRAFT_32944, THAPS_269199, THAPSDRAFT_11182, THAPSDRAFT_36742, THAPSDRAFT_34809, THAPSDRAFT_28651, THAPSDRAFT_2669, THAPSDRAFT_32880, THAPS_263178, THAPSDRAFT_264862, THAPSDRAFT_264109, THAPSDRAFT_263878, THAPSDRAFT_269513